One subsystem of AGORA2 Gemella haemolysans ATCC 10379, a genome-scale metabolic model of Gemella haemolysans ATCC 10379, version 2.01: 4 reactions and 4 genes.
Reactions are grouped by the subsystem they have in other AGORA2 strains.

reaction | equation | compartment | EC | gene rule | PMID
Adenine Phosphoribosyltransferase | Adenine + 5-Phospho-alpha-D-ribose 1-diphosphate => AMP + Diphosphate | cytoplasm | 2.4.2.7, 2.4.2.8 | g.2189.peg.583 | -
Guanine Phosphoribosyltransferase | Guanine + 5-Phospho-alpha-D-ribose 1-diphosphate => GMP + Diphosphate | cytoplasm | 2.4.2.22, 2.4.2.7, 2.4.2.8 | g.2189.peg.1639 | -
Hypoxanthine Phosphoribosyltransferase (Hypoxanthine) | Hypoxanthine + 5-Phospho-alpha-D-ribose 1-diphosphate => IMP + Diphosphate | cytoplasm | 2.4.2.8 | g.2189.peg.1639 | -
uracil phosphoribosyltransferase | 5-Phospho-alpha-D-ribose 1-diphosphate + uracil => Diphosphate + UMP | cytoplasm | 2.4.2.9 | g.2189.peg.1114 and (g.2189.peg.1114 or g.2189.peg.479) | -

Subsystem: Nucleotide salvage pathway